# De Novo Triacylglycerol Biosynthesis TG(20:0/15:0/a-17:0) (SMP0033676, PW034578)

Organism: Homo sapiens
Category: Metabolite Pathway / Metabolic

## Description
A triglyceride (TG, triacylglycerol, TAG, or triacylglyceride) is an ester derived from glycerol and three fatty acids. Triglycerides are the main constituents of body fat in humans and other animals, as well as vegetable fat. They are also present in the blood to enable the bidirectional transference of adipose fat and blood glucose from the liver, and are a major component of human skin oils. (Wikipedia) De novo biosynthesis of triglycerides is also known as the phosphatidic acid pathway, and it is mainly associated with the liver and adipose tissue. All membrane-localized enzymes are coloured dark green in the image. First, dihydroxyacetone phosphate (or glycerone phosphate) from glycolysis is used by the cytosolic enzyme glycerol-3-phosphate dehydrogenase [NAD(+)] to synthesize sn-glycerol 3-phosphate. Second, the mitochondrial outer membrane enzyme glycerol-3-phosphate acyltransferase esterifies an acyl-group to the sn-1 position of sn-glycerol 3-phosphate to form 1-acyl-sn-glycerol 3-phosphate (lysophosphatidic acid or LPA). The next three steps are localized to the endoplasmic reticulum membrane. The enzyme 1-acyl-sn-glycerol-3-phosphate acyltransferase converts LPA into phosphatidic acid (1,2-diacyl-sn-glycerol 3-phosphate) by esterifying an acyl-group to the sn-2 position of the glycerol backbone. Next, magnesium-dependent phosphatidate phosphatase catalyzes the conversion of phosphatidic acid into diacylglycerol. Last, the enzyme diacylglycerol O-acyltransferase synthesizes triacylglycerol from diacylglycerol and a fatty acyl-CoA.

## Steps
1. NADH + Dihydroxyacetone phosphate + Hydrogen Ion => NAD + Glycerol 3-phosphate; enzyme: Glycerol-3-phosphate dehydrogenase [NAD(+)], cytoplasmic (GPD1)
2. Eicosanoyl-CoA + Glycerol 3-phosphate => Coenzyme A + LPA(20:0/0:0); enzyme: Glycerol-3-phosphate acyltransferase 1, mitochondrial (GPAM)
3. LPA(20:0/0:0) + Pentadecanoyl-CoA => Coenzyme A + PA(20:0/15:0); enzyme: 1-acyl-sn-glycerol-3-phosphate acyltransferase alpha (AGPAT1)
4. Water + PA(20:0/15:0) => DG(20:0/15:0/0:0) + Phosphate; enzyme: Phosphatidate phosphatase LPIN1 (LPIN1)
5. Anteisoheptadecanoyl-CoA + DG(20:0/15:0/0:0) => Coenzyme A + TG(20:0/15:0/a-17:0); enzyme: Diacylglycerol O-acyltransferase 1 (DGAT1)

## Linked pathways
Glycolysis via Dihydroxyacetone phosphate

## Proteins
Glycerol-3-phosphate acyltransferase 1, mitochondrial (GPAM, Q9HCL2); Glycerol-3-phosphate dehydrogenase [NAD(+)], cytoplasmic (GPD1, P21695); 1-acyl-sn-glycerol-3-phosphate acyltransferase alpha (AGPAT1, Q99943); Diacylglycerol O-acyltransferase 1 (DGAT1, O75907); Phosphatidate phosphatase LPIN1 (LPIN1, Q14693)

## Metabolites
Anteisoheptadecanoyl-CoA; Coenzyme A; DG(20:0/15:0/0:0); Dihydroxyacetone phosphate; Eicosanoyl-CoA; Glycerol 3-phosphate; Hydrogen Ion; LPA(20:0/0:0); NAD; NADH; PA(20:0/15:0); Pentadecanoyl-CoA; Phosphate; TG(20:0/15:0/a-17:0); Water

## References
PMID 18238778, PMID 21873652, PMID 16214399, PMID 8944226, PMID 24549054, PMID 7772607, PMID 14702039, PMID 17974005